# Phenylalanine, tyrosine and tryptophan biosynthesis - Pseudomonas sp. NC02
KEGG pathway psnc00400
Organism: Pseudomonas sp. NC02 (Prokaryotes > Bacteria > other Gammaproteobacteria > Pseudomonas)
Projected from a reference pathway through KEGG orthologs, so not all of it need apply to this organism.
Only part of this genome's gene assignments is listed here.
Class: Metabolism > Amino acid metabolism

[Shikimate pathway, phosphoenolpyruvate + erythrose-4P => chorismate (module M00022, complete in this genome)]
(1) Phosphoenolpyruvate + D-Erythrose 4-phosphate => 2-Dehydro-3-deoxy-D-arabino-heptonate 7-phosphate. Phosphoenolpyruvate + D-Erythrose 4-phosphate + H2O <=> 2-Dehydro-3-deoxy-D-arabino-heptonate 7-phosphate + Orthophosphate (R01826, EC 2.5.1.54). Catalysed by 3-deoxy-7-phosphoheptulonate synthase: C0058_09470, C0058_09570, C0058_12360.
(2) 2-Dehydro-3-deoxy-D-arabino-heptonate 7-phosphate => 3-Dehydroquinate. 2-Dehydro-3-deoxy-D-arabino-heptonate 7-phosphate <=> 3-Dehydroquinate + Orthophosphate (R03083, EC 4.2.3.4). Catalysed by 3-dehydroquinate synthase: C0058_02080.
(3) 3-Dehydroquinate <=> 3-Dehydroshikimate. 3-Dehydroquinate <=> 3-Dehydroshikimate + H2O (R03084, EC 4.2.1.10). Catalysed by 3-dehydroquinate dehydratase II: aroQ (C0058_03145), aroQ (C0058_28295).
(4) 3-Dehydroshikimate <=> Shikimate. Shikimate + NADP+ <=> 3-Dehydroshikimate + NADPH + H+ (R02413, EC 1.1.1.25). Catalysed by shikimate dehydrogenase: C0058_00125, C0058_19790.
(5) Shikimate => Shikimate 3-phosphate. ATP + Shikimate <=> ADP + Shikimate 3-phosphate (R02412, EC 2.7.1.71). Catalysed by shikimate kinase: C0058_02075.
(6) Shikimate 3-phosphate <=> 5-O-(1-Carboxyvinyl)-3-phosphoshikimate. Phosphoenolpyruvate + Shikimate 3-phosphate <=> Orthophosphate + 5-O-(1-Carboxyvinyl)-3-phosphoshikimate (R03460, EC 2.5.1.19). Catalysed by 3-phosphoshikimate 1-carboxyvinyltransferase: aroA (C0058_17410); cyclohexadieny/prephenate dehydrogenase / 3-phosphoshikimate 1-carboxyvinyltransferase: C0058_09200.
(7) 5-O-(1-Carboxyvinyl)-3-phosphoshikimate => Chorismate. 5-O-(1-Carboxyvinyl)-3-phosphoshikimate <=> Chorismate + Orthophosphate (R01714, EC 4.2.3.5). Catalysed by chorismate synthase: C0058_09920.

[Tryptophan biosynthesis, chorismate => tryptophan (module M00023, complete in this genome)]
(1) Chorismate => Anthranilate. Chorismate + Ammonia <=> Anthranilate + Pyruvate + H2O (R00985, EC 4.1.3.27). Catalysed by anthranilate synthase component I: C0058_29400; anthranilate synthase component II: C0058_29390. Alternatively: Chorismate + L-Glutamine <=> Anthranilate + Pyruvate + L-Glutamate (R00986, EC 4.1.3.27). Catalysed by anthranilate synthase component I: C0058_29400; anthranilate synthase component II: C0058_29390.
(2) Anthranilate <=> N-(5-Phospho-D-ribosyl)anthranilate. N-(5-Phospho-D-ribosyl)anthranilate + Diphosphate <=> Anthranilate + 5-Phospho-alpha-D-ribose 1-diphosphate (R01073, EC 2.4.2.18). Catalysed by anthranilate phosphoribosyltransferase: trpD (C0058_29385).
(3) N-(5-Phospho-D-ribosyl)anthranilate <=> 1-(2-Carboxyphenylamino)-1-deoxy-D-ribulose 5-phosphate (R03509, EC 5.3.1.24). Catalysed by phosphoribosylanthranilate isomerase: C0058_10650.
(4) 1-(2-Carboxyphenylamino)-1-deoxy-D-ribulose 5-phosphate <=> Indoleglycerol phosphate. 1-(2-Carboxyphenylamino)-1-deoxy-D-ribulose 5-phosphate <=> Indoleglycerol phosphate + CO2 + H2O (R03508, EC 4.1.1.48). Catalysed by indole-3-glycerol phosphate synthase: C0058_29380.
(5) Indoleglycerol phosphate <=> L-Tryptophan. L-Serine + Indoleglycerol phosphate <=> L-Tryptophan + D-Glyceraldehyde 3-phosphate + H2O (R02722, EC 4.2.1.20). Catalysed by tryptophan synthase alpha chain: C0058_00180; tryptophan synthase beta chain: trpB (C0058_00185).

[Phenylalanine biosynthesis, chorismate => phenylpyruvate => phenylalanine (module M00024, complete in this genome)]
(1) Chorismate <=> Prephenate (R01715, EC 5.4.99.5). Catalysed by chorismate mutase: C0058_01725; chorismate mutase / prephenate dehydratase: C0058_09190.
(2) Prephenate => Phenylpyruvate. Prephenate <=> Phenylpyruvate + H2O + CO2 (R01373, EC 4.2.1.51, 4.2.1.91). Catalysed by cyclohexadienyl dehydratase: C0058_07605; chorismate mutase / prephenate dehydratase: C0058_09190.
(3) Phenylpyruvate <=> L-Phenylalanine. L-Phenylalanine + 2-Oxoglutarate <=> Phenylpyruvate + L-Glutamate (R00694, EC 2.6.1.1, 2.6.1.57, 2.6.1.9). Catalysed by aspartate aminotransferase: C0058_10190, C0058_11645, C0058_14450; aspartate aminotransferase: C0058_23785; histidinol-phosphate aminotransferase: C0058_09195, C0058_26610, C0058_27345; aromatic-amino-acid transaminase: C0058_10520.

[Tyrosine biosynthesis, chorismate => arogenate => tyrosine (module M00040, complete in this genome)]
(1) Chorismate <=> Prephenate. Reaction R01715 (C0058_01725, C0058_09190), as in step 1 of module M00024.
(2) Prephenate => L-Arogenate. Oxaloacetate + L-Arogenate <=> L-Aspartate + Prephenate (R01731, EC 2.6.1.57). Catalysed by aromatic-amino-acid transaminase: C0058_10520.
(3) L-Arogenate => L-Tyrosine. L-Arogenate + NAD+ <=> L-Tyrosine + CO2 + NADH + H+ (R00732, EC 1.3.1.43). Catalysed by cyclohexadieny/prephenate dehydrogenase / 3-phosphoshikimate 1-carboxyvinyltransferase: C0058_09200.

[Tyrosine biosynthesis, chorismate => HPP => tyrosine (module M00025, partly present)]
(1) Chorismate <=> Prephenate. Reaction R01715 (C0058_01725, C0058_09190), as in step 1 of module M00024.
(2) Prephenate <=> 3-(4-Hydroxyphenyl)pyruvate. Prephenate + NAD+ <=> 3-(4-Hydroxyphenyl)pyruvate + CO2 + NADH + H+ (R01728, EC 1.3.1.12). Catalysed by cyclohexadieny/prephenate dehydrogenase / 3-phosphoshikimate 1-carboxyvinyltransferase: C0058_09200.
(3) 3-(4-Hydroxyphenyl)pyruvate <=> L-Tyrosine. L-Tyrosine + 2-Oxoglutarate <=> 3-(4-Hydroxyphenyl)pyruvate + L-Glutamate (R00734, EC 2.6.1.1, 2.6.1.57, 2.6.1.9). Catalysed by aspartate aminotransferase: C0058_10190, C0058_11645, C0058_14450; aspartate aminotransferase: C0058_23785; histidinol-phosphate aminotransferase: C0058_09195, C0058_26610, C0058_27345; aromatic-amino-acid transaminase: C0058_10520.

[Further reactions]
- L-Arogenate => L-Phenylalanine. L-Arogenate <=> L-Phenylalanine + H2O + CO2 (R00691, EC 4.2.1.51, 4.2.1.91). Catalysed by cyclohexadienyl dehydratase: C0058_07605; chorismate mutase / prephenate dehydratase: C0058_09190.
- 3-Dehydroshikimate => 3,4-Dihydroxybenzoate. 3-Dehydroshikimate <=> 3,4-Dihydroxybenzoate + H2O (R01627, EC 4.2.1.118). Catalysed by 3-dehydroshikimate dehydratase: C0058_28310.
- Shikimate <=> 3-Dehydroshikimate. Shikimate + PQQ <=> 3-Dehydroshikimate + PQQH2 (R02415, EC 1.1.5.8). Catalysed by quinate dehydrogenase (quinone): C0058_29710.
- Shikimate <=> 3-Dehydroshikimate. Shikimate + NAD+ <=> 3-Dehydroshikimate + NADH + H+ (R06847, EC 1.1.1.24). Catalysed by quinate/shikimate dehydrogenase (NAD+): C0058_28300.
- Indoleglycerol phosphate <=> Indole. Indoleglycerol phosphate <=> Indole + D-Glyceraldehyde 3-phosphate (R02340, EC 4.2.1.20). Catalysed by tryptophan synthase alpha chain: C0058_00180; tryptophan synthase beta chain: trpB.
- Indole => L-Tryptophan. L-Serine + Indole <=> L-Tryptophan + H2O (R00674, EC 4.2.1.20). Catalysed by tryptophan synthase alpha chain: C0058_00180; tryptophan synthase beta chain: trpB.
- L-Phenylalanine => L-Tyrosine. Tetrahydrobiopterin + L-Phenylalanine + Oxygen <=> Dihydrobiopterin + L-Tyrosine + H2O (R01795, EC 1.14.16.1). Catalysed by phenylalanine-4-hydroxylase: C0058_23775.
- Quinate <=> 3-Dehydroquinate. Quinate + NAD+ <=> 3-Dehydroquinate + NADH + H+ (R01872, EC 1.1.1.24). Catalysed by quinate/shikimate dehydrogenase (NAD+): C0058_28300.
- Quinate <=> 3-Dehydroquinate. Quinate + PQQ <=> PQQH2 + 3-Dehydroquinate (R01873, EC 1.1.5.8). Catalysed by quinate dehydrogenase (quinone): C0058_29710.

[Modules complete in this genome]
- Shikimate pathway, phosphoenolpyruvate + erythrose-4P => chorismate (M00022)
- Tryptophan biosynthesis, chorismate => tryptophan (M00023)
- Phenylalanine biosynthesis, chorismate => phenylpyruvate => phenylalanine (M00024)
- Tyrosine biosynthesis, chorismate => arogenate => tyrosine (M00040)
